Organism: Saccharomyces cerevisiae
Category: Metabolic

Summary
The biosynthesis of cardiolipin (CL) begins in the endoplasmic reticulum. Glycerone phosphate interacts with an NADPH resulting in the release of NADP and glycerol 3-phosphate. Glycerol 3-phosphate reacts with glycerol-3-phosphate O-acyltransferase resulting in the release of 1-acyl-sn-glycerol 3-phosphate (lysophosphatidic acid or LysoPA). The resulting compound reacts with an acyl-CoA via lysophosphatidate acyltransferase, resulting in the release of a phosphatidic acid (PA or 1,2-diacyl-sn-glycerol 3-phosphate). Phosphatidic acid is transported to the mitochondrial outer membrane. Once in, it gets transported into the mitochondrial inner membrane. The phosphatidic acid reacts with cytidine triphosphate through a phosphatidate cytidyltransferase resulting in the release of a CDP-diacylglycerol (CDP-DG). The resulting compound reacts with a glycerol 3-phosphate through a CDP-diacylglycerol-glycerol-3-phosphate 3-phosphatidyltransferase resulting in the release of cytidine monophosphate and phosphatidylglycerophosphate (PGP). PGP reacts with phosphatidylglycerophosphatase GEP4 resulting in the release of phosphatidylglycerol (PG). PG reacts with a CDP-DG through a cardiolipin synthase resulting in the release of CL and cytidine monophosphate. Cardiolipin remodelling begins with the removal of an acyl chain to form 1-monolysocardiolipin (1-MLCL) via the lipase Cld1p. This is followed by the enzyme Taz1p transferring an acyl chain from a phospholipid (e.g. phosphatidylcholine) to reform cardiolipin.

Proteins
Glycerol-3-phosphate O-acyltransferase 2 (GPT2, P36148); Glycerol-3-phosphate O-acyltransferase 1 (SCT1, P32784); acyl-CoA:lyso-phospholipid acyltransferase (ALE1, Q08548); Probable 1-acyl-sn-glycerol-3-phosphate acyltransferase (SLC1, P33333); Lipase 4 (TGL4, P36165); Lysophosphatidic acid:oleoyl-CoA acyltransferase 1 (LOA1, Q06508); Lipase 5 (TGL5, Q12043); CDP-diacylglycerol--glycerol-3-phosphate 3-phosphatidyltransferase (PGS1, P25578); Phosphatidate cytidylyltransferase, mitochondrial (TAM41, P53230); Phosphatidylglycerophosphatase GEP4, mitochondrial (GEP4, P38812); Protein UPS1, mitochondrial (UPS1, Q05776); Mitochondrial distribution and morphology protein 34 (MDM34, P53083); Phosphatidate cytidylyltransferase (CDS1, P38221); Mitochondrial distribution and morphology protein 35 (MDM35, O60200); Maintenance of mitochondrial morphology protein 1 (MMM1, P41800); Mitochondrial distribution and morphology protein 10 (MDM10, P18409); Mitochondrial distribution and morphology protein 12 (MDM12, Q92328); Cardiolipin synthase (CMP-forming) (CRD1, Q07560); lipase Cldp1 (CENPK1137D_3078, N1P9W4); transacylase Taz1p (CENPK1137D_1833, N1NWI7)

Metabolites
(2E)-Hexadecenoyl-CoA; 1-MLCL(0:0/16:0/16:0/16:0); 1-palmitoylglycerol 3-phosphate; 2-MLCL(16:0/16:0/16:0/0:0); CDP-DG(10:0/15:1(9Z)); CDP-DG(16:1(11Z)/29:0); CL(10:0/15:1(9Z)/16:1(11Z)/29:0); Coenzyme A; Cytidine monophosphate; Cytidine triphosphate; Glycerol 3-phosphate; Glycerone phosphate; Hydrogen Ion; NADP; NADPH; PA(10:0/15:1(9Z)); PG(16:0/16:0); PGP(16:0/16:0); Palmityl-CoA; Phosphate; Pyrophosphate; Water

Steps
1. Hydrogen Ion + Glycerone phosphate + NADPH => NADP + Glycerol 3-phosphate
2. (2E)-Hexadecenoyl-CoA + Glycerol 3-phosphate => Coenzyme A + 1-palmitoylglycerol 3-phosphate; catalysed by Glycerol-3-phosphate O-acyltransferase (GPT2, SCT1)
3. Palmityl-CoA + 1-palmitoylglycerol 3-phosphate => Coenzyme A + PA(10:0/15:1(9Z)); catalysed by oleoyl-CoA: lysophosphatidate acyltransferase (LOA1, ALE1, TGL4, SLC1, TGL5)
4. Transport: PA(10:0/15:1(9Z)) [Endoplasmic Reticulum] => PA(10:0/15:1(9Z)) [Mitochondrial Outer Membrane]; transporter: ERMES COMPLEX (MMM1, MDM12, MDM10, MDM34)
5. Transport: PA(10:0/15:1(9Z)) [Mitochondrial Outer Membrane] => PA(10:0/15:1(9Z)) [Inner Membrane]; transporter: Ups1/Mdm35p heterodimer (UPS1, MDM35)
6. Cytidine triphosphate + PA(10:0/15:1(9Z)) + Hydrogen Ion => Pyrophosphate + CDP-DG(10:0/15:1(9Z)); catalysed by Phosphatidate cytidylyltransferase (CDS1, TAM41); EC 2.7.7.41
7. Glycerol 3-phosphate + CDP-DG(10:0/15:1(9Z)) => Cytidine monophosphate + PGP(16:0/16:0) + Hydrogen Ion; catalysed by CDP-diacylglycerol--glycerol-3-phosphate 3-phosphatidyltransferase (PGS1); EC 2.7.8.5
8. Water + PGP(16:0/16:0) => PG(16:0/16:0) + Phosphate; catalysed by Phosphatidylglycerophosphatase GEP4, mitochondrial (GEP4); EC 3.1.3.27
9. PG(16:0/16:0) + CDP-DG(16:1(11Z)/29:0) => Cytidine monophosphate + CL(10:0/15:1(9Z)/16:1(11Z)/29:0) + Hydrogen Ion; catalysed by Cardiolipin synthase (CMP-forming) (CRD1); EC 2.7.8.41
10. CL(10:0/15:1(9Z)/16:1(11Z)/29:0) => CL(10:0/15:1(9Z)/16:1(11Z)/29:0) (the change is not specified)
11. CL(10:0/15:1(9Z)/16:1(11Z)/29:0) => 1-MLCL(0:0/16:0/16:0/16:0); catalysed by lipase Cldp1 (CENPK1137D_3078)
12. 1-MLCL(0:0/16:0/16:0/16:0) => 2-MLCL(16:0/16:0/16:0/0:0)
13. 2-MLCL(16:0/16:0/16:0/0:0) => 2-MLCL(16:0/16:0/16:0/0:0) (the change is not specified)
14. 2-MLCL(16:0/16:0/16:0/0:0) => CL(10:0/15:1(9Z)/16:1(11Z)/29:0); catalysed by transacylase Taz1p (CENPK1137D_1833)

Pathway: Cardiolipin Biosynthesis CL(10:0/15:1(9Z)/16:1(11Z)/29:0) (SMP0004283, PW005081)